A KEGG organism pathway
Organism: Plectropomus leopardus (leopard coralgrouper) (Eukaryotes > Animals > Fishes > other Teleostei)
Derived from the reference map by orthology, which does not show that the pathway is active here.

Reaction sequence 1
1) Oxaloacetate + Acetyl-CoA => Citrate. Citrate + CoA <=> Acetyl-CoA + H2O + Oxaloacetate (R00351, EC 2.3.3.1). Catalysed by citrate synthase: cs (121946505).
2) Citrate => Isocitrate. Citrate <=> cis-Aconitate + H2O (R01325, EC 4.2.1.3). Catalysed by aconitate hydratase: 121956104, aco2 (121958458), aco1 (121962361). Then: Isocitrate <=> cis-Aconitate + H2O (R01900, EC 4.2.1.3). Catalysed by aconitate hydratase: 121956104, aco2, aco1. Alternatively: Citrate <=> Isocitrate (R01324, EC 4.2.1.3). Catalysed by aconitate hydratase: 121956104, aco2, aco1.
3) Isocitrate => 2-Oxoglutarate. Isocitrate + NADP+ <=> Oxalosuccinate + NADPH + H+ (R01899, EC 1.1.1.42). Catalysed by isocitrate dehydrogenase: idh1 (121949344), idh2 (121949762), 121961704. Then: Oxalosuccinate <=> 2-Oxoglutarate + CO2 (R00268, EC 1.1.1.42). Catalysed by isocitrate dehydrogenase: idh1, idh2, 121961704. Alternatively: Isocitrate + NADP+ <=> 2-Oxoglutarate + CO2 + NADPH + H+ (R00267, EC 1.1.1.42). Catalysed by isocitrate dehydrogenase: idh1, idh2, 121961704. Alternatively: Isocitrate + NAD+ <=> 2-Oxoglutarate + CO2 + NADH + H+ (R00709, EC 1.1.1.41). Catalysed by isocitrate dehydrogenase (NAD+): idh3g (121946840), 121947067, idh3a (121949743), idh3b (121954686).

Further reactions
3-Methyl-2-oxobutanoic acid <=> L-Valine. L-Valine + 2-Oxoglutarate <=> 3-Methyl-2-oxobutanoic acid + L-Glutamate (R01214, EC 2.6.1.42). Catalysed by branched-chain amino acid aminotransferase: bcat2 (121956470), bcat1 (121961117).
(S)-3-Methyl-2-oxopentanoic acid <=> L-Isoleucine. L-Isoleucine + 2-Oxoglutarate <=> (S)-3-Methyl-2-oxopentanoic acid + L-Glutamate (R02199, EC 2.6.1.42). Catalysed by branched-chain amino acid aminotransferase: bcat2, bcat1.
L-Glutamate => N-Acetyl-L-glutamate. Acetyl-CoA + L-Glutamate <=> CoA + N-Acetyl-L-glutamate (R00259, EC 2.3.1.1). Catalysed by N-acetylglutamate synthase: nags (121956881).
N-Acetylornithine => L-Ornithine. N-Acetylornithine + H2O <=> Acetate + L-Ornithine (R00669, EC 3.5.1.14). Catalysed by aminoacylase: 121961092.
2-Oxoglutarate <=> L-Glutamate. L-Alanine + 2-Oxoglutarate <=> Pyruvate + L-Glutamate (R00258, EC 2.6.1.2). Catalysed by alanine transaminase: 121941157, 121951016, gpt (121951325), si:ch211-217a12.1 (121960414), 121966123.
Links 2-Oxoglutarate + L-Phenylalanine and L-Glutamate + Phenylpyruvate. L-Phenylalanine + 2-Oxoglutarate <=> Phenylpyruvate + L-Glutamate (R00694, EC 2.6.1.1). Catalysed by aspartate aminotransferase, cytoplasmic: got1l1 (121944956), got1 (121954623), 121966597; aspartate aminotransferase, mitochondrial: 121956984.
Links 2-Oxoglutarate + L-Tyrosine and L-Glutamate + 3-(4-Hydroxyphenyl)pyruvate. L-Tyrosine + 2-Oxoglutarate <=> 3-(4-Hydroxyphenyl)pyruvate + L-Glutamate (R00734, EC 2.6.1.1). Catalysed by aspartate aminotransferase, cytoplasmic: got1l1, got1, 121966597; aspartate aminotransferase, mitochondrial: 121956984.
2-Oxoglutarate => Succinyl-CoA. 2-Oxoglutarate + CoA + NAD+ <=> Succinyl-CoA + CO2 + NADH + H+ (R08549, EC 1.2.1.105). Catalysed by 2-oxoglutarate dehydrogenase E1 component: ogdhl (121954633); dihydrolipoyl dehydrogenase: dld (121956883); 2-oxoglutarate dehydrogenase E2 component (dihydrolipoamide succinyltransferase): dlst (121953966), 121955220.
2-Oxoadipate => Glutaryl-CoA. 2-Oxoadipate + CoA + NAD+ <=> Glutaryl-CoA + CO2 + NADH + H+ (R01933, EC 1.2.1.-). Catalysed by dihydrolipoyl dehydrogenase: dld; 2-oxoglutarate dehydrogenase E2 component (dihydrolipoamide succinyltransferase): dlst, 121955220; 2-oxoadipate dehydrogenase E1 component: dhtkd1 (121949834).
2-Oxoadipate <=> L-2-Aminoadipate. L-2-Aminoadipate + 2-Oxoglutarate <=> 2-Oxoadipate + L-Glutamate (R01939, EC 2.6.1.39). Catalysed by kynurenine/2-aminoadipate aminotransferase: aadat (121962038).
Pyruvate => Acetyl-CoA. Pyruvate + CoA + NAD+ <=> Acetyl-CoA + CO2 + NADH + H+ (R00209, EC 1.2.1.104). Catalysed by pyruvate dehydrogenase E1 component subunit alpha: pdha1b (121939929), pdha1a (121952990); pyruvate dehydrogenase E1 component subunit beta: pdhb (121960233), 121964852; dihydrolipoyl dehydrogenase: dld; pyruvate dehydrogenase E2 component (dihydrolipoyllysine-residue acetyltransferase): dlat (121952390).
3-Methyl-2-oxobutanoic acid => 2-Methylpropanoyl-CoA. 3-Methyl-2-oxobutanoic acid + CoA + NAD+ <=> 2-Methylpropanoyl-CoA + CO2 + NADH + H+ (R01210, EC 1.2.1.25). Catalysed by 2-oxoisovalerate dehydrogenase E1 component subunit alpha: bckdha (121942890); 2-oxoisovalerate dehydrogenase E1 component subunit beta: bckdhb (121945840); dihydrolipoyl dehydrogenase: dld; 2-oxoisovalerate dehydrogenase E2 component (dihydrolipoyl transacylase): dbt (121941353).
2-Oxobutanoate <=> (S)-2-Aminobutanoate. (S)-2-Aminobutanoate + 2-Oxoglutarate <=> 2-Oxobutanoate + L-Glutamate (R10991, EC 2.6.1.42). Catalysed by branched-chain amino acid aminotransferase: bcat2, bcat1.
2-Oxobutanoate <=> (S)-2-Aminobutanoate. L-Alanine + 2-Oxobutanoate <=> Pyruvate + (S)-2-Aminobutanoate (R10992, EC 2.6.1.44). Catalysed by alanine-glyoxylate transaminase / (R)-3-amino-2-methylpropionate-pyruvate transaminase: 121960191, 121960193.
(S)-3-Methyl-2-oxopentanoic acid => (S)-2-Methylbutanoyl-CoA. (S)-3-Methyl-2-oxopentanoic acid + CoA + NAD+ <=> (S)-2-Methylbutanoyl-CoA + CO2 + NADH + H+ (R03171, EC 1.2.1.25). Catalysed by 2-oxoisovalerate dehydrogenase E1 component subunit alpha: bckdha; 2-oxoisovalerate dehydrogenase E1 component subunit beta: bckdhb; dihydrolipoyl dehydrogenase: dld; 2-oxoisovalerate dehydrogenase E2 component (dihydrolipoyl transacylase): dbt.
Oxaloacetate <=> L-Aspartate. L-Aspartate + 2-Oxoglutarate <=> Oxaloacetate + L-Glutamate (R00355, EC 2.6.1.1). Catalysed by aspartate aminotransferase, cytoplasmic: got1l1, got1, 121966597; aspartate aminotransferase, mitochondrial: 121956984.
4-Methyl-2-oxopentanoate <=> L-Leucine. L-Leucine + 2-Oxoglutarate <=> 4-Methyl-2-oxopentanoate + L-Glutamate (R01090, EC 2.6.1.42). Catalysed by branched-chain amino acid aminotransferase: bcat2, bcat1.
4-Methyl-2-oxopentanoate => 3-Methylbutanoyl-CoA. 4-Methyl-2-oxopentanoate + CoA + NAD+ <=> 3-Methylbutanoyl-CoA + CO2 + NADH + H+ (R01651, EC 1.2.1.25). Catalysed by 2-oxoisovalerate dehydrogenase E1 component subunit alpha: bckdha; 2-oxoisovalerate dehydrogenase E1 component subunit beta: bckdhb; dihydrolipoyl dehydrogenase: dld; 2-oxoisovalerate dehydrogenase E2 component (dihydrolipoyl transacylase): dbt.
L-Alanine <=> Pyruvate. L-Alanine + Glyoxylate <=> Pyruvate + Glycine (R00369, EC 2.6.1.44). Catalysed by alanine-glyoxylate transaminase / (R)-3-amino-2-methylpropionate-pyruvate transaminase: 121960191, 121960193; alanine-glyoxylate transaminase / serine-glyoxylate transaminase / serine-pyruvate transaminase: agxta (121941140), agxtb (121951646).
Links 2-Oxo-5-methylthiopentanoic acid and Homomethionine. 2-Oxo-5-methylthiopentanoic acid + L-Amino acid <=> Homomethionine + 2-Oxo acid (R08622, EC 2.6.1.-). Catalysed by branched-chain amino acid aminotransferase: bcat2, bcat1.
Links 2-Oxo-6-methylthiohexanoic acid and Dihomomethionine. 2-Oxo-6-methylthiohexanoic acid + L-Amino acid <=> Dihomomethionine + 2-Oxo acid (R08626, EC 2.6.1.-). Catalysed by branched-chain amino acid aminotransferase: bcat2, bcat1.

Name of this pathway: 2-Oxocarboxylic acid metabolism - Plectropomus leopardus (leopard coralgrouper)
KEGG pathway plep01210
Class: Pathway map

2-Oxocarboxylic acids, also called 2-oxo acids and alpha-keto acids, are the most elementary set of metabolites that includes pyruvate (2-oxopropanoate), 2-oxobutanoate, oxaloacetate (2-oxosuccinate) and 2-oxoglutarate. This diagram illustrates the architecture of chain extension and modification reaction modules for 2-oxocarboxylic acids. The chain extension module RM001 is a tricarboxylic pathway where acetyl-CoA derived carbon is used to extend the chain length by one. The chain modification modules RM002 (including RM032) and RM033, together with a reductive amination step (RC00006 or RC00036), generate basic and branched-chain amino acids, respectively. The modification module RM030 is used in the biosynthesis of glucosinolates, a class of plant secondary metabolites, for conversion to oxime followed by addition of thio-glucose moiety. Furthermore, the chain extension from 2-oxoadipate to 2-oxosuberate is followed by coenzyme B biosynthesis in methonogenic archaea.

Modules complete in this genome
Citrate cycle, first carbon oxidation, oxaloacetate => 2-oxoglutarate (M00010)
Citrate cycle, second carbon oxidation, 2-oxoglutarate => oxaloacetate (M00011)
Pyruvate oxidation, pyruvate => acetyl-CoA (M00307)

Related pathways
Citrate cycle (TCA cycle); Arginine biosynthesis; Alanine, aspartate and glutamate metabolism; Glycine, serine and threonine metabolism; Cysteine and methionine metabolism; Valine, leucine and isoleucine biosynthesis; Lysine degradation; Pyruvate metabolism; Propanoate metabolism
